fwgem Ectocarpus sp6 SP: flavonoid biosynthesis
Organism: Ectocarpus
3 reactions and 8 genes.

reaction | equation | compartment | EC | gene rule | PMID
4-COUMARATE--COA-LIGASE-RXN: 4-Coumarate:CoA ligase (AMP-forming) | 4-coumarate + coenzyme A + ATP → (E)-4-coumaroyl-CoA + AMP + diphosphate | cytosol | - | Ecto_sp6_S_contig51_13662_1 and Ecto_sp6_S_contig15_4190_1 | -
NARINGENIN-CHALCONE-SYNTHASE-RXN: rxn01178 | 3 H+ + 3 malonyl-CoA + (E)-4-coumaroyl-CoA → naringenin chalcone + 3 CO2 + 4 coenzyme A | cytosol | - | (Ecto_sp6_S_contig26_7995_1) or (Ecto_sp6_S_contig15_4059_1) or (Ecto_sp6_S_contig37_10693_1) or (Ecto_sp6_S_contig15_4059_1 and Ecto_sp6_S_contig26_7995_1 and Ecto_sp6_S_contig37_10693_1) | -
APIGNAR-RXN: Naringenin chalcone isomerase | naringenin chalcone → (2S)-naringenin | cytosol | - | (Ecto_sp6_S_contig33_9972_1) or (Ecto_sp6_S_contig33_9971_1) or (Ecto_sp6_S_contig33_9973_1) or (Ecto_sp6_S_contig33_9973_1 and Ecto_sp6_S_contig33_9972_1) | -

Genes: Ecto_sp6_S_contig51_13662_1, Ecto_sp6_S_contig15_4190_1, Ecto_sp6_S_contig33_9972_1, Ecto_sp6_S_contig33_9971_1, Ecto_sp6_S_contig33_9973_1, Ecto_sp6_S_contig26_7995_1, Ecto_sp6_S_contig15_4059_1, Ecto_sp6_S_contig37_10693_1